Cardiolipin Biosynthesis CL(a-15:0/a-17:0/20:0/21:0) (SMP0546360)

Organism: Bos taurus
Category: Metabolite Pathway / Metabolic
Propagated by homology from SMP0366660

Summary:
Cardiolipin (CL) is an important component of the inner mitochondrial membrane where it constitutes about 20% of the total lipid composition. It is essential for the optimal function of numerous enzymes that are involved in mitochondrial energy metabolism (Wikipedia). Cardiolipin biosynthesis occurs mainly in the mitochondria, but there also exists an alternative synthesis route for CDP-diacylglycerol that takes place in the endoplasmic reticulum. This second route may supplement this pathway. All membrane-localized enzymes are coloured dark green in the image. First, dihydroxyacetone phosphate (or glycerone phosphate) from glycolysis is used by the cytosolic enzyme glycerol-3-phosphate dehydrogenase [NAD(+)] to synthesize sn-glycerol 3-phosphate. Second, the mitochondrial outer membrane enzyme glycerol-3-phosphate acyltransferase esterifies an acyl-group to the sn-1 position of sn-glycerol 3-phosphate to form 1-acyl-sn-glycerol 3-phosphate (lysophosphatidic acid or LPA). Third, the enzyme 1-acyl-sn-glycerol-3-phosphate acyltransferase converts LPA into phosphatidic acid (PA or 1,2-diacyl-sn-glycerol 3-phosphate) by esterifying an acyl-group to the sn-2 position of the glycerol backbone. PA is then transferred to the inner mitochondrial membrane to continue cardiolipin synthesis. Fourth, magnesium-dependent phosphatidate cytidylyltransferase catalyzes the conversion of PA into CDP-diacylglycerol. Fifth, CDP-diacylglycerol--glycerol-3-phosphate 3-phosphatidyltransferase synthesizes phosphatidylglycerophosphate (PGP). Sixth, phosphatidylglycerophosphatase and protein-tyrosine phosphatase dephosphorylates PGP to form phosphatidylglycerol (PG). Last, cardiolipin synthase catalyzes the synthesis of cardiolipin by transferring a phosphatidyl group from a second CDP-diacylglycerol to PG. It requires a divalent metal cation cofactor.

Reactions among these elements:
1. Dihydroxyacetone phosphate + NADH => Glycerol 3-phosphate + NAD; enzyme: Glycerol-3-phosphate dehydrogenase [NAD(+)], cytoplasmic (GPD1)

Proteins:
Glycerol-3-phosphate dehydrogenase [NAD(+)], cytoplasmic (GPD1, Q5EA88); Glycerol-3-phosphate dehydrogenase [NAD(+)], cytoplasmic (GPD1, Q2HJE6); Phosphatidate cytidylyltransferase 2 (CDS2, A0JNC1); CDP-diacylglycerol--glycerol-3-phosphate 3-phosphatidyltransferase, mitochondrial (PGS1, Q2KJ28); Glycerol-3-phosphate acyltransferase; 1-Acyl-sn-glycerol-3-phosphate acyltransferase epsilon; Phosphatidylglycerophosphatase and protein-tyrosine phosphatase 1; Cardiolipin synthase

Genes in the diagram:
GPAM, AGPAT4, PTPMT1, CRLS1

Metabolites:
Anteisoheptadecanoyl-CoA; Anteisopentadecanoyl-CoA; CDP-DG(a-15:0/a-17:0); Coenzyme A; Cytidine monophosphate; Cytidine triphosphate; Dihydroxyacetone phosphate; Glycerol 3-phosphate; Hydrogen Ion; NAD; NADH; PG(16:0/16:0); Phosphate; Pyrophosphate; Water

References:
PMID 16305752, PMID 16276094, PMID 19393038